AGORA2 Streptococcus pneumoniae PCS8106: Reactions with no subsystem
Organism: Streptococcus pneumoniae PCS8106
4 reactions and 5 genes.

1. ATP synthase (four protons for one ATP) (ATPS4), EC 3.6.3.14
   ADP [cytosol] + 4 proton [extracellular space] + hydrogenphosphate [cytosol] → ATP [cytosol] + Water [cytosol] + 3 proton [cytosol]
   Genes: PCS8106_RS12775 and unknown genes and PCS8106_RS12785 and unknown gene and PCS8106_RS12780 and PCS8106_RS12795 and PCS8106_RS12790 and unknown gene

2. Trimethylamine N-oxide reductase (menaquinol 8) (TMAOR1), EC 1.6.6.9
   proton + Menaquinol 8 + Trimethylamine N-oxide → Water + Menaquinone 8 + trimethylamine  (cytosol)

3. bio1
   0.0079397 10-Formyltetrahydrofolate + 0.0079397 2-Demethylmenaquinone 8 + 0.0079397 5-Methyltetrahydrofolate + 0.0079397 acyl carrier protein + 0.0018061 Peptidoglycan polymer (n subunits) + 0.0079397 Adenosylcobalamin + 0.0018061 Anteisoheptadecanoyllipoteichoic acid (n=24), linked, unsubstituted + 0.0018061 Anteisoheptadecanoyllipoteichoic acid (n=24), linked, N-acetyl-D-glucosamine + 0.0018061 Anteisoheptadecanoyllipoteichoic acid (n=24), linked, D-alanine substituted + 0.0018061 Anteisoheptadecanoyllipoteichoic acid (n=24), linked, glucose substituted + 0.26756 L-alanine + 0.0079397 S-Adenosyl-L-methionine + 0.1934 L-arginine + 0.14833 L-asparagine + 0.14833 L-aspartate + 41.2914 ATP + 0.0079397 calcium(2+) + 0.0079397 Chloride + 0.0085871 cardiolipin (tetraoctadecanoyl, n-C18:0) + 0.0085871 cardiolipin (14-methyl-hexadecanoyl, anteiso-C17) + 0.0085871 cardiolipin (15-methyl-hexadecanoyl, iso-C17) + 0.0079397 Coenzyme A + 0.0079397 Co2+ + 0.026124 CTP + 0.0079397 Cu2+ + 0.056954 L-cysteine + 0.01626 dATP + 0.010616 dCTP + 0.010616 dGTP + DNA replication + 0.01626 dTTP + 0.0079397 Flavin adenine dinucleotide oxidized + 0.0079397 Fe2+ + 0.0079397 Fe3+ + 0.261 L-glutamine + 0.261 L-glutamate + 0.40933 Glycine + 0.0018061 glycerol teichoic acid (n=45), linked, unsubstituted + 0.0018061 glycerol teichoic acid (n=45), linked, D-ala substituted + 0.0018061 glycerol teichoic acid (n=45), linked, glucose substituted + 0.0079397 Reduced glutathione + 0.042403 GTP + 41.257 proton + 0.081948 L-histidine + 0.0018061 Isoheptadecanoyllipoteichoic acid (n=24), linked, unsubstituted + 0.0018061 Isoheptadecanoyllipoteichoic acid (n=24), linked, N-acetyl-D-glucosamine + 0.0018061 Isoheptadecanoyllipoteichoic acid (n=24), linked, D-alanine substituted + 0.0018061 Isoheptadecanoyllipoteichoic acid (n=24), linked, glucose substituted + 0.27043 L-isoleucine + 0.0079397 potassium + 0.34746 L-leucine + 0.3237 L-lysine + 0.1135 L-methionine + 0.0079397 magnesium + 0.0079397 Mn2+ + 0.0079397 Menaquinone 8 + 0.0079397 Nicotinamide adenine dinucleotide + 0.0079397 Nicotinamide adenine dinucleotide phosphate + 0.0085871 phosphatidylethanolamine (dioctadecanoyl, n-C18:0) + 0.0085871 Phosphatidylethanolamine (14-methyl-hexadecanoyl, anteiso-C17) + 0.0085871 Phosphatidylethanolamine (15-methyl-hexadecanoyl, iso-C17) + 0.0085871 Phosphatidylglycerol (dioctadecanoyl, n-C18:0) + 0.0085871 Phosphatidylglycerol (14-methyl-hexadecanoyl, anteiso-C17) + 0.0085871 Phosphatidylglycerol (15-methyl-hexadecanoyl, iso-C17) + 0.17619 L-phenylalanine + 0.0079397 Protoheme + 0.16103 L-proline + Protein biosynthesis + 0.0079397 Putrescine + 0.0079397 Pyridoxal 5-phosphate + 0.0079397 Ubiquinone-8 + 0.0079397 Riboflavin + RNA transcription + 0.21675 L-serine + 0.0079397 Siroheme + 0.0079397 sulfate + 0.0079397 Spermidine + 0.0018061 Stearoyllipoteichoic acid (n=24), linked, unsubstituted + 0.0018061 Stearoyllipoteichoic acid (n=24), linked, N-acetyl-D-glucosamine + 0.0018061 Stearoyllipoteichoic acid (n=24), linked, D-alanine substituted + 0.0018061 Stearoyllipoteichoic acid (n=24), linked, glucose substituted + 0.0018061 minor teichoic acid (acetylgalactosamine glucose phosphate, n=30) + 0.0079397 5,6,7,8-Tetrahydrofolate + 0.0079397 Thiamine diphosphate + 0.18684 L-threonine + 0.054496 L-tryptophan + 0.11104 L-tyrosine + 0.0018061 Undecaprenyl diphosphate + 0.028225 UTP + 0.30772 L-valine + 0.0079397 Zinc → 0.0072242 Peptidoglycan polymer (n-1 subunits) + 41.257 ADP + 0.0079397 apoprotein + Produced biomass + 0.0079397 Cobinamide + 0.0079397 5,6-Dimethylbenzimidazole + 45.354 Water + 41.2491 hydrogenphosphate + 0.1849 Diphosphate  (cytosol)

4. Trimethylamine N-oxide reductase (demethylmenaquinol 8) (TMAOR2), EC 1.6.6.9
   2-Demethylmenaquinol 8 + proton + Trimethylamine N-oxide → 2-Demethylmenaquinone 8 + Water + trimethylamine  (cytosol)

Genes: PCS8106_RS12775, PCS8106_RS12785, PCS8106_RS12780, PCS8106_RS12795, PCS8106_RS12790